EColiCore2 (ECC2) (klamt-lab/CommModelPy): Transport (part 15 of 20)
Organism: an organism or community that the file does not name
2414 reactions.
The model file names no subsystems; reactions are grouped by the subsystem or pathway that their identifiers have in BiGG, VMH, KEGG or MetaCyc, so a group may be only a fragment of its pathway.

reaction | equation | compartment | EC | gene rule | PMID
iscs_c_to_iscs_PSEUDOREAC2_REV_ecoli1 | EXCHG_ecoli1_iscs_c_to_iscs_PSEUDOMET_REV [exchg] + 0.333333 H2O [internal_Species] + 0.333333 ATP [internal_Species] => 0.333333 ADP [internal_Species] + 0.333333 H+ [internal_Species] + 0.333333 Phosphate [internal_Species] | several | - | - | -
cit_c_to_cit_PSEUDOREAC2_REV_ecoli1 | EXCHG_ecoli1_cit_c_to_cit_PSEUDOMET_REV [exchg] + 0.333333 H2O [internal_Species] + 0.333333 ATP [internal_Species] => 0.333333 ADP [internal_Species] + 0.333333 H+ [internal_Species] + 0.333333 Phosphate [internal_Species] | several | - | - | -
bmoco_c_to_bmoco_PSEUDOREAC2_REV_ecoli1 | EXCHG_ecoli1_bmoco_c_to_bmoco_PSEUDOMET_REV [exchg] + 0.333333 H2O [internal_Species] + 0.333333 ATP [internal_Species] => 0.333333 ADP [internal_Species] + 0.333333 H+ [internal_Species] + 0.333333 Phosphate [internal_Species] | several | - | - | -
trnaglu_c_to_trnaglu_PSEUDOREAC2_REV_ecoli1 | EXCHG_ecoli1_trnaglu_c_to_trnaglu_PSEUDOMET_REV [exchg] + 0.333333 H2O [internal_Species] + 0.333333 ATP [internal_Species] => 0.333333 ADP [internal_Species] + 0.333333 H+ [internal_Species] + 0.333333 Phosphate [internal_Species] | several | - | - | -
3hbcoa_c_to_3hbcoa_PSEUDOREAC2_REV_ecoli1 | EXCHG_ecoli1_3hbcoa_c_to_3hbcoa_PSEUDOMET_REV [exchg] + 0.333333 H2O [internal_Species] + 0.333333 ATP [internal_Species] => 0.333333 ADP [internal_Species] + 0.333333 H+ [internal_Species] + 0.333333 Phosphate [internal_Species] | several | - | - | -
4adcho_c_to_4adcho_PSEUDOREAC2_REV_ecoli1 | EXCHG_ecoli1_4adcho_c_to_4adcho_PSEUDOMET_REV [exchg] + 0.333333 H2O [internal_Species] + 0.333333 ATP [internal_Species] => 0.333333 ADP [internal_Species] + 0.333333 H+ [internal_Species] + 0.333333 Phosphate [internal_Species] | several | - | - | -
uama_c_to_uama_PSEUDOREAC2_REV_ecoli1 | EXCHG_ecoli1_uama_c_to_uama_PSEUDOMET_REV [exchg] + 0.333333 H2O [internal_Species] + 0.333333 ATP [internal_Species] => 0.333333 ADP [internal_Species] + 0.333333 H+ [internal_Species] + 0.333333 Phosphate [internal_Species] | several | - | - | -
dtdp_c_to_dtdp_PSEUDOREAC2_REV_ecoli1 | EXCHG_ecoli1_dtdp_c_to_dtdp_PSEUDOMET_REV [exchg] + 0.333333 H2O [internal_Species] + 0.333333 ATP [internal_Species] => 0.333333 ADP [internal_Species] + 0.333333 H+ [internal_Species] + 0.333333 Phosphate [internal_Species] | several | - | - | -
udcpp_c_to_udcpp_PSEUDOREAC2_REV_ecoli1 | EXCHG_ecoli1_udcpp_c_to_udcpp_PSEUDOMET_REV [exchg] + 0.333333 H2O [internal_Species] + 0.333333 ATP [internal_Species] => 0.333333 ADP [internal_Species] + 0.333333 H+ [internal_Species] + 0.333333 Phosphate [internal_Species] | several | - | - | -
ara5p_c_to_ara5p_PSEUDOREAC2_REV_ecoli1 | EXCHG_ecoli1_ara5p_c_to_ara5p_PSEUDOMET_REV [exchg] + 0.333333 H2O [internal_Species] + 0.333333 ATP [internal_Species] => 0.333333 ADP [internal_Species] + 0.333333 H+ [internal_Species] + 0.333333 Phosphate [internal_Species] | several | - | - | -
malACP_c_to_malACP_PSEUDOREAC2_REV_ecoli1 | EXCHG_ecoli1_malACP_c_to_malACP_PSEUDOMET_REV [exchg] + 0.333333 H2O [internal_Species] + 0.333333 ATP [internal_Species] => 0.333333 ADP [internal_Species] + 0.333333 H+ [internal_Species] + 0.333333 Phosphate [internal_Species] | several | - | - | -
coa_c_to_coa_PSEUDOREAC2_REV_ecoli1 | EXCHG_ecoli1_coa_c_to_coa_PSEUDOMET_REV [exchg] + 0.333333 H2O [internal_Species] + 0.333333 ATP [internal_Species] => 0.333333 ADP [internal_Species] + 0.333333 H+ [internal_Species] + 0.333333 Phosphate [internal_Species] | several | - | - | -
mptamp_c_to_mptamp_PSEUDOREAC2_REV_ecoli1 | EXCHG_ecoli1_mptamp_c_to_mptamp_PSEUDOMET_REV [exchg] + 0.333333 H2O [internal_Species] + 0.333333 ATP [internal_Species] => 0.333333 ADP [internal_Species] + 0.333333 H+ [internal_Species] + 0.333333 Phosphate [internal_Species] | several | - | - | -
6pgl_c_to_6pgl_PSEUDOREAC2_REV_ecoli1 | EXCHG_ecoli1_6pgl_c_to_6pgl_PSEUDOMET_REV [exchg] + 0.333333 H2O [internal_Species] + 0.333333 ATP [internal_Species] => 0.333333 ADP [internal_Species] + 0.333333 H+ [internal_Species] + 0.333333 Phosphate [internal_Species] | several | - | - | -
hisp_c_to_hisp_PSEUDOREAC2_REV_ecoli1 | EXCHG_ecoli1_hisp_c_to_hisp_PSEUDOMET_REV [exchg] + 0.333333 H2O [internal_Species] + 0.333333 ATP [internal_Species] => 0.333333 ADP [internal_Species] + 0.333333 H+ [internal_Species] + 0.333333 Phosphate [internal_Species] | several | - | - | -
thr__L_c_to_thr__L_PSEUDOREAC2_REV_ecoli1 | EXCHG_ecoli1_thr__L_c_to_thr__L_PSEUDOMET_REV [exchg] + 0.333333 H2O [internal_Species] + 0.333333 ATP [internal_Species] => 0.333333 ADP [internal_Species] + 0.333333 H+ [internal_Species] + 0.333333 Phosphate [internal_Species] | several | - | - | -
3mob_c_to_3mob_PSEUDOREAC2_REV_ecoli1 | EXCHG_ecoli1_3mob_c_to_3mob_PSEUDOMET_REV [exchg] + 0.333333 H2O [internal_Species] + 0.333333 ATP [internal_Species] => 0.333333 ADP [internal_Species] + 0.333333 H+ [internal_Species] + 0.333333 Phosphate [internal_Species] | several | - | - | -
5aop_c_to_5aop_PSEUDOREAC2_REV_ecoli1 | EXCHG_ecoli1_5aop_c_to_5aop_PSEUDOMET_REV [exchg] + 0.333333 H2O [internal_Species] + 0.333333 ATP [internal_Species] => 0.333333 ADP [internal_Species] + 0.333333 H+ [internal_Species] + 0.333333 Phosphate [internal_Species] | several | - | - | -
duri_c_to_duri_PSEUDOREAC2_REV_ecoli1 | EXCHG_ecoli1_duri_c_to_duri_PSEUDOMET_REV [exchg] + 0.333333 H2O [internal_Species] + 0.333333 ATP [internal_Species] => 0.333333 ADP [internal_Species] + 0.333333 H+ [internal_Species] + 0.333333 Phosphate [internal_Species] | several | - | - | -
4r5au_c_to_4r5au_PSEUDOREAC2_REV_ecoli1 | EXCHG_ecoli1_4r5au_c_to_4r5au_PSEUDOMET_REV [exchg] + 0.333333 H2O [internal_Species] + 0.333333 ATP [internal_Species] => 0.333333 ADP [internal_Species] + 0.333333 H+ [internal_Species] + 0.333333 Phosphate [internal_Species] | several | - | - | -
3dhq_c_to_3dhq_PSEUDOREAC2_REV_ecoli1 | EXCHG_ecoli1_3dhq_c_to_3dhq_PSEUDOMET_REV [exchg] + 0.333333 H2O [internal_Species] + 0.333333 ATP [internal_Species] => 0.333333 ADP [internal_Species] + 0.333333 H+ [internal_Species] + 0.333333 Phosphate [internal_Species] | several | - | - | -
6hmhptpp_c_to_6hmhptpp_PSEUDOREAC2_REV_ecoli1 | EXCHG_ecoli1_6hmhptpp_c_to_6hmhptpp_PSEUDOMET_REV [exchg] + 0.333333 H2O [internal_Species] + 0.333333 ATP [internal_Species] => 0.333333 ADP [internal_Species] + 0.333333 H+ [internal_Species] + 0.333333 Phosphate [internal_Species] | several | - | - | -
skm_c_to_skm_PSEUDOREAC2_REV_ecoli1 | EXCHG_ecoli1_skm_c_to_skm_PSEUDOMET_REV [exchg] + 0.333333 H2O [internal_Species] + 0.333333 ATP [internal_Species] => 0.333333 ADP [internal_Species] + 0.333333 H+ [internal_Species] + 0.333333 Phosphate [internal_Species] | several | - | - | -
kdo_c_to_kdo_PSEUDOREAC2_REV_ecoli1 | EXCHG_ecoli1_kdo_c_to_kdo_PSEUDOMET_REV [exchg] + 0.333333 H2O [internal_Species] + 0.333333 ATP [internal_Species] => 0.333333 ADP [internal_Species] + 0.333333 H+ [internal_Species] + 0.333333 Phosphate [internal_Species] | several | - | - | -
actp_c_to_actp_PSEUDOREAC2_REV_ecoli1 | EXCHG_ecoli1_actp_c_to_actp_PSEUDOMET_REV [exchg] + 0.333333 H2O [internal_Species] + 0.333333 ATP [internal_Species] => 0.333333 ADP [internal_Species] + 0.333333 H+ [internal_Species] + 0.333333 Phosphate [internal_Species] | several | - | - | -
dc2coa_c_to_dc2coa_PSEUDOREAC2_REV_ecoli1 | EXCHG_ecoli1_dc2coa_c_to_dc2coa_PSEUDOMET_REV [exchg] + 0.333333 H2O [internal_Species] + 0.333333 ATP [internal_Species] => 0.333333 ADP [internal_Species] + 0.333333 H+ [internal_Species] + 0.333333 Phosphate [internal_Species] | several | - | - | -
octdp_c_to_octdp_PSEUDOREAC2_REV_ecoli1 | EXCHG_ecoli1_octdp_c_to_octdp_PSEUDOMET_REV [exchg] + 0.333333 H2O [internal_Species] + 0.333333 ATP [internal_Species] => 0.333333 ADP [internal_Species] + 0.333333 H+ [internal_Species] + 0.333333 Phosphate [internal_Species] | several | - | - | -
2dr1p_c_to_2dr1p_PSEUDOREAC2_REV_ecoli1 | EXCHG_ecoli1_2dr1p_c_to_2dr1p_PSEUDOMET_REV [exchg] + 0.333333 H2O [internal_Species] + 0.333333 ATP [internal_Species] => 0.333333 ADP [internal_Species] + 0.333333 H+ [internal_Species] + 0.333333 Phosphate [internal_Species] | several | - | - | -
3psme_c_to_3psme_PSEUDOREAC2_REV_ecoli1 | EXCHG_ecoli1_3psme_c_to_3psme_PSEUDOMET_REV [exchg] + 0.333333 H2O [internal_Species] + 0.333333 ATP [internal_Species] => 0.333333 ADP [internal_Species] + 0.333333 H+ [internal_Species] + 0.333333 Phosphate [internal_Species] | several | - | - | -
iscu__2fe2s2_c_to_iscu__2fe2s2_PSEUDOREAC2_REV_ecoli1 | EXCHG_ecoli1_iscu__2fe2s2_c_to_iscu__2fe2s2_PSEUDOMET_REV [exchg] + 0.333333 H2O [internal_Species] + 0.333333 ATP [internal_Species] => 0.333333 ADP [internal_Species] + 0.333333 H+ [internal_Species] + 0.333333 Phosphate [internal_Species] | several | - | - | -
prfp_c_to_prfp_PSEUDOREAC2_REV_ecoli1 | EXCHG_ecoli1_prfp_c_to_prfp_PSEUDOMET_REV [exchg] + 0.333333 H2O [internal_Species] + 0.333333 ATP [internal_Species] => 0.333333 ADP [internal_Species] + 0.333333 H+ [internal_Species] + 0.333333 Phosphate [internal_Species] | several | - | - | -
uamr_c_to_uamr_PSEUDOREAC2_REV_ecoli1 | EXCHG_ecoli1_uamr_c_to_uamr_PSEUDOMET_REV [exchg] + 0.333333 H2O [internal_Species] + 0.333333 ATP [internal_Species] => 0.333333 ADP [internal_Species] + 0.333333 H+ [internal_Species] + 0.333333 Phosphate [internal_Species] | several | - | - | -
hmbil_c_to_hmbil_PSEUDOREAC2_REV_ecoli1 | EXCHG_ecoli1_hmbil_c_to_hmbil_PSEUDOMET_REV [exchg] + 0.333333 H2O [internal_Species] + 0.333333 ATP [internal_Species] => 0.333333 ADP [internal_Species] + 0.333333 H+ [internal_Species] + 0.333333 Phosphate [internal_Species] | several | - | - | -
e4p_c_to_e4p_PSEUDOREAC2_REV_ecoli1 | EXCHG_ecoli1_e4p_c_to_e4p_PSEUDOMET_REV [exchg] + 0.333333 H2O [internal_Species] + 0.333333 ATP [internal_Species] => 0.333333 ADP [internal_Species] + 0.333333 H+ [internal_Species] + 0.333333 Phosphate [internal_Species] | several | - | - | -
prbamp_c_to_prbamp_PSEUDOREAC2_REV_ecoli1 | EXCHG_ecoli1_prbamp_c_to_prbamp_PSEUDOMET_REV [exchg] + 0.333333 H2O [internal_Species] + 0.333333 ATP [internal_Species] => 0.333333 ADP [internal_Species] + 0.333333 H+ [internal_Species] + 0.333333 Phosphate [internal_Species] | several | - | - | -
3htdcoa_c_to_3htdcoa_PSEUDOREAC2_REV_ecoli1 | EXCHG_ecoli1_3htdcoa_c_to_3htdcoa_PSEUDOMET_REV [exchg] + 0.333333 H2O [internal_Species] + 0.333333 ATP [internal_Species] => 0.333333 ADP [internal_Species] + 0.333333 H+ [internal_Species] + 0.333333 Phosphate [internal_Species] | several | - | - | -
lipidA_c_to_lipidA_PSEUDOREAC2_REV_ecoli1 | EXCHG_ecoli1_lipidA_c_to_lipidA_PSEUDOMET_REV [exchg] + 0.333333 H2O [internal_Species] + 0.333333 ATP [internal_Species] => 0.333333 ADP [internal_Species] + 0.333333 H+ [internal_Species] + 0.333333 Phosphate [internal_Species] | several | - | - | -
pant__R_c_to_pant__R_PSEUDOREAC2_REV_ecoli1 | EXCHG_ecoli1_pant__R_c_to_pant__R_PSEUDOMET_REV [exchg] + 0.333333 H2O [internal_Species] + 0.333333 ATP [internal_Species] => 0.333333 ADP [internal_Species] + 0.333333 H+ [internal_Species] + 0.333333 Phosphate [internal_Species] | several | - | - | -
glyclt_c_to_glyclt_PSEUDOREAC2_REV_ecoli1 | EXCHG_ecoli1_glyclt_c_to_glyclt_PSEUDOMET_REV [exchg] + 0.333333 H2O [internal_Species] + 0.333333 ATP [internal_Species] => 0.333333 ADP [internal_Species] + 0.333333 H+ [internal_Species] + 0.333333 Phosphate [internal_Species] | several | - | - | -
4ppcys_c_to_4ppcys_PSEUDOREAC2_REV_ecoli1 | EXCHG_ecoli1_4ppcys_c_to_4ppcys_PSEUDOMET_REV [exchg] + 0.333333 H2O [internal_Species] + 0.333333 ATP [internal_Species] => 0.333333 ADP [internal_Species] + 0.333333 H+ [internal_Species] + 0.333333 Phosphate [internal_Species] | several | - | - | -
g3p_c_to_g3p_PSEUDOREAC2_REV_ecoli1 | EXCHG_ecoli1_g3p_c_to_g3p_PSEUDOMET_REV [exchg] + 0.333333 H2O [internal_Species] + 0.333333 ATP [internal_Species] => 0.333333 ADP [internal_Species] + 0.333333 H+ [internal_Species] + 0.333333 Phosphate [internal_Species] | several | - | - | -
pram_c_to_pram_PSEUDOREAC2_REV_ecoli1 | EXCHG_ecoli1_pram_c_to_pram_PSEUDOMET_REV [exchg] + 0.333333 H2O [internal_Species] + 0.333333 ATP [internal_Species] => 0.333333 ADP [internal_Species] + 0.333333 H+ [internal_Species] + 0.333333 Phosphate [internal_Species] | several | - | - | -
2obut_c_to_2obut_PSEUDOREAC2_REV_ecoli1 | EXCHG_ecoli1_2obut_c_to_2obut_PSEUDOMET_REV [exchg] + 0.333333 H2O [internal_Species] + 0.333333 ATP [internal_Species] => 0.333333 ADP [internal_Species] + 0.333333 H+ [internal_Species] + 0.333333 Phosphate [internal_Species] | several | - | - | -
3c4mop_c_to_3c4mop_PSEUDOREAC2_REV_ecoli1 | EXCHG_ecoli1_3c4mop_c_to_3c4mop_PSEUDOMET_REV [exchg] + 0.333333 H2O [internal_Species] + 0.333333 ATP [internal_Species] => 0.333333 ADP [internal_Species] + 0.333333 H+ [internal_Species] + 0.333333 Phosphate [internal_Species] | several | - | - | -
h2mb4p_c_to_h2mb4p_PSEUDOREAC2_REV_ecoli1 | EXCHG_ecoli1_h2mb4p_c_to_h2mb4p_PSEUDOMET_REV [exchg] + 0.333333 H2O [internal_Species] + 0.333333 ATP [internal_Species] => 0.333333 ADP [internal_Species] + 0.333333 H+ [internal_Species] + 0.333333 Phosphate [internal_Species] | several | - | - | -
glu5sa_c_to_glu5sa_PSEUDOREAC2_REV_ecoli1 | EXCHG_ecoli1_glu5sa_c_to_glu5sa_PSEUDOMET_REV [exchg] + 0.333333 H2O [internal_Species] + 0.333333 ATP [internal_Species] => 0.333333 ADP [internal_Species] + 0.333333 H+ [internal_Species] + 0.333333 Phosphate [internal_Species] | several | - | - | -
ru5p__D_c_to_ru5p__D_PSEUDOREAC2_REV_ecoli1 | EXCHG_ecoli1_ru5p__D_c_to_ru5p__D_PSEUDOMET_REV [exchg] + 0.333333 H2O [internal_Species] + 0.333333 ATP [internal_Species] => 0.333333 ADP [internal_Species] + 0.333333 H+ [internal_Species] + 0.333333 Phosphate [internal_Species] | several | - | - | -
4ampm_c_to_4ampm_PSEUDOREAC2_REV_ecoli1 | EXCHG_ecoli1_4ampm_c_to_4ampm_PSEUDOMET_REV [exchg] + 0.333333 H2O [internal_Species] + 0.333333 ATP [internal_Species] => 0.333333 ADP [internal_Species] + 0.333333 H+ [internal_Species] + 0.333333 Phosphate [internal_Species] | several | - | - | -
2dmmql8_c_to_2dmmql8_PSEUDOREAC2_REV_ecoli1 | EXCHG_ecoli1_2dmmql8_c_to_2dmmql8_PSEUDOMET_REV [exchg] + 0.333333 H2O [internal_Species] + 0.333333 ATP [internal_Species] => 0.333333 ADP [internal_Species] + 0.333333 H+ [internal_Species] + 0.333333 Phosphate [internal_Species] | several | - | - | -
h2s_c_to_h2s_PSEUDOREAC2_REV_ecoli1 | EXCHG_ecoli1_h2s_c_to_h2s_PSEUDOMET_REV [exchg] + 0.333333 H2O [internal_Species] + 0.333333 ATP [internal_Species] => 0.333333 ADP [internal_Species] + 0.333333 H+ [internal_Species] + 0.333333 Phosphate [internal_Species] | several | - | - | -
2h3oppan_c_to_2h3oppan_PSEUDOREAC2_REV_ecoli1 | EXCHG_ecoli1_2h3oppan_c_to_2h3oppan_PSEUDOMET_REV [exchg] + 0.333333 H2O [internal_Species] + 0.333333 ATP [internal_Species] => 0.333333 ADP [internal_Species] + 0.333333 H+ [internal_Species] + 0.333333 Phosphate [internal_Species] | several | - | - | -
asp__L_c_to_asp__L_PSEUDOREAC2_REV_ecoli1 | EXCHG_ecoli1_asp__L_c_to_asp__L_PSEUDOMET_REV [exchg] + 0.333333 H2O [internal_Species] + 0.333333 ATP [internal_Species] => 0.333333 ADP [internal_Species] + 0.333333 H+ [internal_Species] + 0.333333 Phosphate [internal_Species] | several | - | - | -
ohpb_c_to_ohpb_PSEUDOREAC2_REV_ecoli1 | EXCHG_ecoli1_ohpb_c_to_ohpb_PSEUDOMET_REV [exchg] + 0.333333 H2O [internal_Species] + 0.333333 ATP [internal_Species] => 0.333333 ADP [internal_Species] + 0.333333 H+ [internal_Species] + 0.333333 Phosphate [internal_Species] | several | - | - | -
na1_p_to_na1_PSEUDOREAC2_REV_ecoli1 | EXCHG_ecoli1_na1_p_to_na1_PSEUDOMET_REV [exchg] + 0.333333 H2O [internal_Species] + 0.333333 ATP [internal_Species] => 0.333333 ADP [internal_Species] + 0.333333 H+ [internal_Species] + 0.333333 Phosphate [internal_Species] | several | - | - | -
iscu_c_to_iscu_PSEUDOREAC2_REV_ecoli1 | EXCHG_ecoli1_iscu_c_to_iscu_PSEUDOMET_REV [exchg] + 0.333333 H2O [internal_Species] + 0.333333 ATP [internal_Species] => 0.333333 ADP [internal_Species] + 0.333333 H+ [internal_Species] + 0.333333 Phosphate [internal_Species] | several | - | - | -
leu__L_c_to_leu__L_PSEUDOREAC2_REV_ecoli1 | EXCHG_ecoli1_leu__L_c_to_leu__L_PSEUDOMET_REV [exchg] + 0.333333 H2O [internal_Species] + 0.333333 ATP [internal_Species] => 0.333333 ADP [internal_Species] + 0.333333 H+ [internal_Species] + 0.333333 Phosphate [internal_Species] | several | - | - | -
phthr_c_to_phthr_PSEUDOREAC2_REV_ecoli1 | EXCHG_ecoli1_phthr_c_to_phthr_PSEUDOMET_REV [exchg] + 0.333333 H2O [internal_Species] + 0.333333 ATP [internal_Species] => 0.333333 ADP [internal_Species] + 0.333333 H+ [internal_Species] + 0.333333 Phosphate [internal_Species] | several | - | - | -
13dpg_c_to_13dpg_PSEUDOREAC2_REV_ecoli1 | EXCHG_ecoli1_13dpg_c_to_13dpg_PSEUDOMET_REV [exchg] + 0.333333 H2O [internal_Species] + 0.333333 ATP [internal_Species] => 0.333333 ADP [internal_Species] + 0.333333 H+ [internal_Species] + 0.333333 Phosphate [internal_Species] | several | - | - | -
hdeACP_c_to_hdeACP_PSEUDOREAC2_REV_ecoli1 | EXCHG_ecoli1_hdeACP_c_to_hdeACP_PSEUDOMET_REV [exchg] + 0.333333 H2O [internal_Species] + 0.333333 ATP [internal_Species] => 0.333333 ADP [internal_Species] + 0.333333 H+ [internal_Species] + 0.333333 Phosphate [internal_Species] | several | - | - | -
h2_p_to_h2_PSEUDOREAC2_REV_ecoli1 | EXCHG_ecoli1_h2_p_to_h2_PSEUDOMET_REV [exchg] + 0.333333 H2O [internal_Species] + 0.333333 ATP [internal_Species] => 0.333333 ADP [internal_Species] + 0.333333 H+ [internal_Species] + 0.333333 Phosphate [internal_Species] | several | - | - | -
cdp_c_to_cdp_PSEUDOREAC2_REV_ecoli1 | EXCHG_ecoli1_cdp_c_to_cdp_PSEUDOMET_REV [exchg] + 0.333333 H2O [internal_Species] + 0.333333 ATP [internal_Species] => 0.333333 ADP [internal_Species] + 0.333333 H+ [internal_Species] + 0.333333 Phosphate [internal_Species] | several | - | - | -
imp_c_to_imp_PSEUDOREAC2_REV_ecoli1 | EXCHG_ecoli1_imp_c_to_imp_PSEUDOMET_REV [exchg] + 0.333333 H2O [internal_Species] + 0.333333 ATP [internal_Species] => 0.333333 ADP [internal_Species] + 0.333333 H+ [internal_Species] + 0.333333 Phosphate [internal_Species] | several | - | - | -
ala__D_p_to_ala__D_PSEUDOREAC2_REV_ecoli1 | EXCHG_ecoli1_ala__D_p_to_ala__D_PSEUDOMET_REV [exchg] + 0.333333 H2O [internal_Species] + 0.333333 ATP [internal_Species] => 0.333333 ADP [internal_Species] + 0.333333 H+ [internal_Species] + 0.333333 Phosphate [internal_Species] | several | - | - | -
2p4c2me_c_to_2p4c2me_PSEUDOREAC2_REV_ecoli1 | EXCHG_ecoli1_2p4c2me_c_to_2p4c2me_PSEUDOMET_REV [exchg] + 0.333333 H2O [internal_Species] + 0.333333 ATP [internal_Species] => 0.333333 ADP [internal_Species] + 0.333333 H+ [internal_Species] + 0.333333 Phosphate [internal_Species] | several | - | - | -
anth_c_to_anth_PSEUDOREAC2_REV_ecoli1 | EXCHG_ecoli1_anth_c_to_anth_PSEUDOMET_REV [exchg] + 0.333333 H2O [internal_Species] + 0.333333 ATP [internal_Species] => 0.333333 ADP [internal_Species] + 0.333333 H+ [internal_Species] + 0.333333 Phosphate [internal_Species] | several | - | - | -
air_c_to_air_PSEUDOREAC2_REV_ecoli1 | EXCHG_ecoli1_air_c_to_air_PSEUDOMET_REV [exchg] + 0.333333 H2O [internal_Species] + 0.333333 ATP [internal_Species] => 0.333333 ADP [internal_Species] + 0.333333 H+ [internal_Species] + 0.333333 Phosphate [internal_Species] | several | - | - | -
dmlz_c_to_dmlz_PSEUDOREAC2_REV_ecoli1 | EXCHG_ecoli1_dmlz_c_to_dmlz_PSEUDOMET_REV [exchg] + 0.333333 H2O [internal_Species] + 0.333333 ATP [internal_Species] => 0.333333 ADP [internal_Species] + 0.333333 H+ [internal_Species] + 0.333333 Phosphate [internal_Species] | several | - | - | -
dhap_c_to_dhap_PSEUDOREAC2_REV_ecoli1 | EXCHG_ecoli1_dhap_c_to_dhap_PSEUDOMET_REV [exchg] + 0.333333 H2O [internal_Species] + 0.333333 ATP [internal_Species] => 0.333333 ADP [internal_Species] + 0.333333 H+ [internal_Species] + 0.333333 Phosphate [internal_Species] | several | - | - | -
ctp_c_to_ctp_PSEUDOREAC2_REV_ecoli1 | EXCHG_ecoli1_ctp_c_to_ctp_PSEUDOMET_REV [exchg] + 0.333333 H2O [internal_Species] + 0.333333 ATP [internal_Species] => 0.333333 ADP [internal_Species] + 0.333333 H+ [internal_Species] + 0.333333 Phosphate [internal_Species] | several | - | - | -
dad__5_c_to_dad__5_PSEUDOREAC2_REV_ecoli1 | EXCHG_ecoli1_dad__5_c_to_dad__5_PSEUDOMET_REV [exchg] + 0.333333 H2O [internal_Species] + 0.333333 ATP [internal_Species] => 0.333333 ADP [internal_Species] + 0.333333 H+ [internal_Species] + 0.333333 Phosphate [internal_Species] | several | - | - | -
6hmhpt_c_to_6hmhpt_PSEUDOREAC2_REV_ecoli1 | EXCHG_ecoli1_6hmhpt_c_to_6hmhpt_PSEUDOMET_REV [exchg] + 0.333333 H2O [internal_Species] + 0.333333 ATP [internal_Species] => 0.333333 ADP [internal_Species] + 0.333333 H+ [internal_Species] + 0.333333 Phosphate [internal_Species] | several | - | - | -
grdp_c_to_grdp_PSEUDOREAC2_REV_ecoli1 | EXCHG_ecoli1_grdp_c_to_grdp_PSEUDOMET_REV [exchg] + 0.333333 H2O [internal_Species] + 0.333333 ATP [internal_Species] => 0.333333 ADP [internal_Species] + 0.333333 H+ [internal_Species] + 0.333333 Phosphate [internal_Species] | several | - | - | -
imacp_c_to_imacp_PSEUDOREAC2_REV_ecoli1 | EXCHG_ecoli1_imacp_c_to_imacp_PSEUDOMET_REV [exchg] + 0.333333 H2O [internal_Species] + 0.333333 ATP [internal_Species] => 0.333333 ADP [internal_Species] + 0.333333 H+ [internal_Species] + 0.333333 Phosphate [internal_Species] | several | - | - | -
2pg_c_to_2pg_PSEUDOREAC2_REV_ecoli1 | EXCHG_ecoli1_2pg_c_to_2pg_PSEUDOMET_REV [exchg] + 0.333333 H2O [internal_Species] + 0.333333 ATP [internal_Species] => 0.333333 ADP [internal_Species] + 0.333333 H+ [internal_Species] + 0.333333 Phosphate [internal_Species] | several | - | - | -
4mop_c_to_4mop_PSEUDOREAC2_REV_ecoli1 | EXCHG_ecoli1_4mop_c_to_4mop_PSEUDOMET_REV [exchg] + 0.333333 H2O [internal_Species] + 0.333333 ATP [internal_Species] => 0.333333 ADP [internal_Species] + 0.333333 H+ [internal_Species] + 0.333333 Phosphate [internal_Species] | several | - | - | -
xu5p__D_c_to_xu5p__D_PSEUDOREAC2_REV_ecoli1 | EXCHG_ecoli1_xu5p__D_c_to_xu5p__D_PSEUDOMET_REV [exchg] + 0.333333 H2O [internal_Species] + 0.333333 ATP [internal_Species] => 0.333333 ADP [internal_Species] + 0.333333 H+ [internal_Species] + 0.333333 Phosphate [internal_Species] | several | - | - | -
f6p_c_to_f6p_PSEUDOREAC2_REV_ecoli1 | EXCHG_ecoli1_f6p_c_to_f6p_PSEUDOMET_REV [exchg] + 0.333333 H2O [internal_Species] + 0.333333 ATP [internal_Species] => 0.333333 ADP [internal_Species] + 0.333333 H+ [internal_Species] + 0.333333 Phosphate [internal_Species] | several | - | - | -
gthrd_c_to_gthrd_PSEUDOREAC2_REV_ecoli1 | EXCHG_ecoli1_gthrd_c_to_gthrd_PSEUDOMET_REV [exchg] + 0.333333 H2O [internal_Species] + 0.333333 ATP [internal_Species] => 0.333333 ADP [internal_Species] + 0.333333 H+ [internal_Species] + 0.333333 Phosphate [internal_Species] | several | - | - | -
akg_c_to_akg_PSEUDOREAC2_REV_ecoli1 | EXCHG_ecoli1_akg_c_to_akg_PSEUDOMET_REV [exchg] + 0.333333 H2O [internal_Species] + 0.333333 ATP [internal_Species] => 0.333333 ADP [internal_Species] + 0.333333 H+ [internal_Species] + 0.333333 Phosphate [internal_Species] | several | - | - | -
suchms_c_to_suchms_PSEUDOREAC2_REV_ecoli1 | EXCHG_ecoli1_suchms_c_to_suchms_PSEUDOMET_REV [exchg] + 0.333333 H2O [internal_Species] + 0.333333 ATP [internal_Species] => 0.333333 ADP [internal_Species] + 0.333333 H+ [internal_Species] + 0.333333 Phosphate [internal_Species] | several | - | - | -
4hbz_c_to_4hbz_PSEUDOREAC2_REV_ecoli1 | EXCHG_ecoli1_4hbz_c_to_4hbz_PSEUDOMET_REV [exchg] + 0.333333 H2O [internal_Species] + 0.333333 ATP [internal_Species] => 0.333333 ADP [internal_Species] + 0.333333 H+ [internal_Species] + 0.333333 Phosphate [internal_Species] | several | - | - | -
ser__L_c_to_ser__L_PSEUDOREAC2_REV_ecoli1 | EXCHG_ecoli1_ser__L_c_to_ser__L_PSEUDOMET_REV [exchg] + 0.333333 H2O [internal_Species] + 0.333333 ATP [internal_Species] => 0.333333 ADP [internal_Species] + 0.333333 H+ [internal_Species] + 0.333333 Phosphate [internal_Species] | several | - | - | -
thdp_c_to_thdp_PSEUDOREAC2_REV_ecoli1 | EXCHG_ecoli1_thdp_c_to_thdp_PSEUDOMET_REV [exchg] + 0.333333 H2O [internal_Species] + 0.333333 ATP [internal_Species] => 0.333333 ADP [internal_Species] + 0.333333 H+ [internal_Species] + 0.333333 Phosphate [internal_Species] | several | - | - | -
btn_c_to_btn_PSEUDOREAC2_REV_ecoli1 | EXCHG_ecoli1_btn_c_to_btn_PSEUDOMET_REV [exchg] + 0.333333 H2O [internal_Species] + 0.333333 ATP [internal_Species] => 0.333333 ADP [internal_Species] + 0.333333 H+ [internal_Species] + 0.333333 Phosphate [internal_Species] | several | - | - | -
25drapp_c_to_25drapp_PSEUDOREAC2_REV_ecoli1 | EXCHG_ecoli1_25drapp_c_to_25drapp_PSEUDOMET_REV [exchg] + 0.333333 H2O [internal_Species] + 0.333333 ATP [internal_Species] => 0.333333 ADP [internal_Species] + 0.333333 H+ [internal_Species] + 0.333333 Phosphate [internal_Species] | several | - | - | -
thmmp_c_to_thmmp_PSEUDOREAC2_REV_ecoli1 | EXCHG_ecoli1_thmmp_c_to_thmmp_PSEUDOMET_REV [exchg] + 0.333333 H2O [internal_Species] + 0.333333 ATP [internal_Species] => 0.333333 ADP [internal_Species] + 0.333333 H+ [internal_Species] + 0.333333 Phosphate [internal_Species] | several | - | - | -
uri_c_to_uri_PSEUDOREAC2_REV_ecoli1 | EXCHG_ecoli1_uri_c_to_uri_PSEUDOMET_REV [exchg] + 0.333333 H2O [internal_Species] + 0.333333 ATP [internal_Species] => 0.333333 ADP [internal_Species] + 0.333333 H+ [internal_Species] + 0.333333 Phosphate [internal_Species] | several | - | - | -
sl26da_c_to_sl26da_PSEUDOREAC2_REV_ecoli1 | EXCHG_ecoli1_sl26da_c_to_sl26da_PSEUDOMET_REV [exchg] + 0.333333 H2O [internal_Species] + 0.333333 ATP [internal_Species] => 0.333333 ADP [internal_Species] + 0.333333 H+ [internal_Species] + 0.333333 Phosphate [internal_Species] | several | - | - | -
mql8_c_to_mql8_PSEUDOREAC2_REV_ecoli1 | EXCHG_ecoli1_mql8_c_to_mql8_PSEUDOMET_REV [exchg] + 0.333333 H2O [internal_Species] + 0.333333 ATP [internal_Species] => 0.333333 ADP [internal_Species] + 0.333333 H+ [internal_Species] + 0.333333 Phosphate [internal_Species] | several | - | - | -
sheme_c_to_sheme_PSEUDOREAC2_REV_ecoli1 | EXCHG_ecoli1_sheme_c_to_sheme_PSEUDOMET_REV [exchg] + 0.333333 H2O [internal_Species] + 0.333333 ATP [internal_Species] => 0.333333 ADP [internal_Species] + 0.333333 H+ [internal_Species] + 0.333333 Phosphate [internal_Species] | several | - | - | -
alac__S_c_to_alac__S_PSEUDOREAC2_REV_ecoli1 | EXCHG_ecoli1_alac__S_c_to_alac__S_PSEUDOMET_REV [exchg] + 0.333333 H2O [internal_Species] + 0.333333 ATP [internal_Species] => 0.333333 ADP [internal_Species] + 0.333333 H+ [internal_Species] + 0.333333 Phosphate [internal_Species] | several | - | - | -
pser__L_c_to_pser__L_PSEUDOREAC2_REV_ecoli1 | EXCHG_ecoli1_pser__L_c_to_pser__L_PSEUDOMET_REV [exchg] + 0.333333 H2O [internal_Species] + 0.333333 ATP [internal_Species] => 0.333333 ADP [internal_Species] + 0.333333 H+ [internal_Species] + 0.333333 Phosphate [internal_Species] | several | - | - | -
phpyr_c_to_phpyr_PSEUDOREAC2_REV_ecoli1 | EXCHG_ecoli1_phpyr_c_to_phpyr_PSEUDOMET_REV [exchg] + 0.333333 H2O [internal_Species] + 0.333333 ATP [internal_Species] => 0.333333 ADP [internal_Species] + 0.333333 H+ [internal_Species] + 0.333333 Phosphate [internal_Species] | several | - | - | -
acgam1p_c_to_acgam1p_PSEUDOREAC2_REV_ecoli1 | EXCHG_ecoli1_acgam1p_c_to_acgam1p_PSEUDOMET_REV [exchg] + 0.333333 H2O [internal_Species] + 0.333333 ATP [internal_Species] => 0.333333 ADP [internal_Species] + 0.333333 H+ [internal_Species] + 0.333333 Phosphate [internal_Species] | several | - | - | -
kdo8p_c_to_kdo8p_PSEUDOREAC2_REV_ecoli1 | EXCHG_ecoli1_kdo8p_c_to_kdo8p_PSEUDOMET_REV [exchg] + 0.333333 H2O [internal_Species] + 0.333333 ATP [internal_Species] => 0.333333 ADP [internal_Species] + 0.333333 H+ [internal_Species] + 0.333333 Phosphate [internal_Species] | several | - | - | -
dadp_c_to_dadp_PSEUDOREAC2_REV_ecoli1 | EXCHG_ecoli1_dadp_c_to_dadp_PSEUDOMET_REV [exchg] + 0.333333 H2O [internal_Species] + 0.333333 ATP [internal_Species] => 0.333333 ADP [internal_Species] + 0.333333 H+ [internal_Species] + 0.333333 Phosphate [internal_Species] | several | - | - | -
3hdcoa_c_to_3hdcoa_PSEUDOREAC2_REV_ecoli1 | EXCHG_ecoli1_3hdcoa_c_to_3hdcoa_PSEUDOMET_REV [exchg] + 0.333333 H2O [internal_Species] + 0.333333 ATP [internal_Species] => 0.333333 ADP [internal_Species] + 0.333333 H+ [internal_Species] + 0.333333 Phosphate [internal_Species] | several | - | - | -
uagmda_c_to_uagmda_PSEUDOREAC2_REV_ecoli1 | EXCHG_ecoli1_uagmda_c_to_uagmda_PSEUDOMET_REV [exchg] + 0.333333 H2O [internal_Species] + 0.333333 ATP [internal_Species] => 0.333333 ADP [internal_Species] + 0.333333 H+ [internal_Species] + 0.333333 Phosphate [internal_Species] | several | - | - | -
damp_c_to_damp_PSEUDOREAC2_REV_ecoli1 | EXCHG_ecoli1_damp_c_to_damp_PSEUDOMET_REV [exchg] + 0.333333 H2O [internal_Species] + 0.333333 ATP [internal_Species] => 0.333333 ADP [internal_Species] + 0.333333 H+ [internal_Species] + 0.333333 Phosphate [internal_Species] | several | - | - | -
4ppan_c_to_4ppan_PSEUDOREAC2_REV_ecoli1 | EXCHG_ecoli1_4ppan_c_to_4ppan_PSEUDOMET_REV [exchg] + 0.333333 H2O [internal_Species] + 0.333333 ATP [internal_Species] => 0.333333 ADP [internal_Species] + 0.333333 H+ [internal_Species] + 0.333333 Phosphate [internal_Species] | several | - | - | -
skm5p_c_to_skm5p_PSEUDOREAC2_REV_ecoli1 | EXCHG_ecoli1_skm5p_c_to_skm5p_PSEUDOMET_REV [exchg] + 0.333333 H2O [internal_Species] + 0.333333 ATP [internal_Species] => 0.333333 ADP [internal_Species] + 0.333333 H+ [internal_Species] + 0.333333 Phosphate [internal_Species] | several | - | - | -
asn__L_c_to_asn__L_PSEUDOREAC2_REV_ecoli1 | EXCHG_ecoli1_asn__L_c_to_asn__L_PSEUDOMET_REV [exchg] + 0.333333 H2O [internal_Species] + 0.333333 ATP [internal_Species] => 0.333333 ADP [internal_Species] + 0.333333 H+ [internal_Species] + 0.333333 Phosphate [internal_Species] | several | - | - | -
murein5p5p_p_to_murein5p5p_PSEUDOREAC2_REV_ecoli1 | EXCHG_ecoli1_murein5p5p_p_to_murein5p5p_PSEUDOMET_REV [exchg] + 0.333333 H2O [internal_Species] + 0.333333 ATP [internal_Species] => 0.333333 ADP [internal_Species] + 0.333333 H+ [internal_Species] + 0.333333 Phosphate [internal_Species] | several | - | - | -
grxrd_c_to_grxrd_PSEUDOREAC2_REV_ecoli1 | EXCHG_ecoli1_grxrd_c_to_grxrd_PSEUDOMET_REV [exchg] + 0.333333 H2O [internal_Species] + 0.333333 ATP [internal_Species] => 0.333333 ADP [internal_Species] + 0.333333 H+ [internal_Species] + 0.333333 Phosphate [internal_Species] | several | - | - | -
cbp_c_to_cbp_PSEUDOREAC2_REV_ecoli1 | EXCHG_ecoli1_cbp_c_to_cbp_PSEUDOMET_REV [exchg] + 0.333333 H2O [internal_Species] + 0.333333 ATP [internal_Species] => 0.333333 ADP [internal_Species] + 0.333333 H+ [internal_Species] + 0.333333 Phosphate [internal_Species] | several | - | - | -
ps160_c_to_ps160_PSEUDOREAC2_REV_ecoli1 | EXCHG_ecoli1_ps160_c_to_ps160_PSEUDOMET_REV [exchg] + 0.333333 H2O [internal_Species] + 0.333333 ATP [internal_Species] => 0.333333 ADP [internal_Species] + 0.333333 H+ [internal_Species] + 0.333333 Phosphate [internal_Species] | several | - | - | -
gmp_c_to_gmp_PSEUDOREAC2_REV_ecoli1 | EXCHG_ecoli1_gmp_c_to_gmp_PSEUDOMET_REV [exchg] + 0.333333 H2O [internal_Species] + 0.333333 ATP [internal_Species] => 0.333333 ADP [internal_Species] + 0.333333 H+ [internal_Species] + 0.333333 Phosphate [internal_Species] | several | - | - | -
uppg3_c_to_uppg3_PSEUDOREAC2_REV_ecoli1 | EXCHG_ecoli1_uppg3_c_to_uppg3_PSEUDOMET_REV [exchg] + 0.333333 H2O [internal_Species] + 0.333333 ATP [internal_Species] => 0.333333 ADP [internal_Species] + 0.333333 H+ [internal_Species] + 0.333333 Phosphate [internal_Species] | several | - | - | -
glu1sa_c_to_glu1sa_PSEUDOREAC2_REV_ecoli1 | EXCHG_ecoli1_glu1sa_c_to_glu1sa_PSEUDOMET_REV [exchg] + 0.333333 H2O [internal_Species] + 0.333333 ATP [internal_Species] => 0.333333 ADP [internal_Species] + 0.333333 H+ [internal_Species] + 0.333333 Phosphate [internal_Species] | several | - | - | -
pe161_p_to_pe161_PSEUDOREAC2_REV_ecoli1 | EXCHG_ecoli1_pe161_p_to_pe161_PSEUDOMET_REV [exchg] + 0.333333 H2O [internal_Species] + 0.333333 ATP [internal_Species] => 0.333333 ADP [internal_Species] + 0.333333 H+ [internal_Species] + 0.333333 Phosphate [internal_Species] | several | - | - | -
hdceap_c_to_hdceap_PSEUDOREAC2_REV_ecoli1 | EXCHG_ecoli1_hdceap_c_to_hdceap_PSEUDOMET_REV [exchg] + 0.333333 H2O [internal_Species] + 0.333333 ATP [internal_Species] => 0.333333 ADP [internal_Species] + 0.333333 H+ [internal_Species] + 0.333333 Phosphate [internal_Species] | several | - | - | -
cyst__L_c_to_cyst__L_PSEUDOREAC2_REV_ecoli1 | EXCHG_ecoli1_cyst__L_c_to_cyst__L_PSEUDOMET_REV [exchg] + 0.333333 H2O [internal_Species] + 0.333333 ATP [internal_Species] => 0.333333 ADP [internal_Species] + 0.333333 H+ [internal_Species] + 0.333333 Phosphate [internal_Species] | several | - | - | -
pmtcoa_c_to_pmtcoa_PSEUDOREAC2_REV_ecoli1 | EXCHG_ecoli1_pmtcoa_c_to_pmtcoa_PSEUDOMET_REV [exchg] + 0.333333 H2O [internal_Species] + 0.333333 ATP [internal_Species] => 0.333333 ADP [internal_Species] + 0.333333 H+ [internal_Species] + 0.333333 Phosphate [internal_Species] | several | - | - | -
2ddg6p_c_to_2ddg6p_PSEUDOREAC2_REV_ecoli1 | EXCHG_ecoli1_2ddg6p_c_to_2ddg6p_PSEUDOMET_REV [exchg] + 0.333333 H2O [internal_Species] + 0.333333 ATP [internal_Species] => 0.333333 ADP [internal_Species] + 0.333333 H+ [internal_Species] + 0.333333 Phosphate [internal_Species] | several | - | - | -
dnad_c_to_dnad_PSEUDOREAC2_REV_ecoli1 | EXCHG_ecoli1_dnad_c_to_dnad_PSEUDOMET_REV [exchg] + 0.333333 H2O [internal_Species] + 0.333333 ATP [internal_Species] => 0.333333 ADP [internal_Species] + 0.333333 H+ [internal_Species] + 0.333333 Phosphate [internal_Species] | several | - | - | -
r1p_c_to_r1p_PSEUDOREAC2_REV_ecoli1 | EXCHG_ecoli1_r1p_c_to_r1p_PSEUDOMET_REV [exchg] + 0.333333 H2O [internal_Species] + 0.333333 ATP [internal_Species] => 0.333333 ADP [internal_Species] + 0.333333 H+ [internal_Species] + 0.333333 Phosphate [internal_Species] | several | - | - | -
dctp_c_to_dctp_PSEUDOREAC2_REV_ecoli1 | EXCHG_ecoli1_dctp_c_to_dctp_PSEUDOMET_REV [exchg] + 0.333333 H2O [internal_Species] + 0.333333 ATP [internal_Species] => 0.333333 ADP [internal_Species] + 0.333333 H+ [internal_Species] + 0.333333 Phosphate [internal_Species] | several | - | - | -
dhnpt_c_to_dhnpt_PSEUDOREAC2_REV_ecoli1 | EXCHG_ecoli1_dhnpt_c_to_dhnpt_PSEUDOMET_REV [exchg] + 0.333333 H2O [internal_Species] + 0.333333 ATP [internal_Species] => 0.333333 ADP [internal_Species] + 0.333333 H+ [internal_Species] + 0.333333 Phosphate [internal_Species] | several | - | - | -
citr__L_c_to_citr__L_PSEUDOREAC2_REV_ecoli1 | EXCHG_ecoli1_citr__L_c_to_citr__L_PSEUDOMET_REV [exchg] + 0.333333 H2O [internal_Species] + 0.333333 ATP [internal_Species] => 0.333333 ADP [internal_Species] + 0.333333 H+ [internal_Species] + 0.333333 Phosphate [internal_Species] | several | - | - | -
oaa_c_to_oaa_PSEUDOREAC2_REV_ecoli1 | EXCHG_ecoli1_oaa_c_to_oaa_PSEUDOMET_REV [exchg] + 0.333333 H2O [internal_Species] + 0.333333 ATP [internal_Species] => 0.333333 ADP [internal_Species] + 0.333333 H+ [internal_Species] + 0.333333 Phosphate [internal_Species] | several | - | - | -
glutrna_c_to_glutrna_PSEUDOREAC2_REV_ecoli1 | EXCHG_ecoli1_glutrna_c_to_glutrna_PSEUDOMET_REV [exchg] + 0.333333 H2O [internal_Species] + 0.333333 ATP [internal_Species] => 0.333333 ADP [internal_Species] + 0.333333 H+ [internal_Species] + 0.333333 Phosphate [internal_Species] | several | - | - | -
4abz_c_to_4abz_PSEUDOREAC2_REV_ecoli1 | EXCHG_ecoli1_4abz_c_to_4abz_PSEUDOMET_REV [exchg] + 0.333333 H2O [internal_Species] + 0.333333 ATP [internal_Species] => 0.333333 ADP [internal_Species] + 0.333333 H+ [internal_Species] + 0.333333 Phosphate [internal_Species] | several | - | - | -
aspsa_c_to_aspsa_PSEUDOREAC2_REV_ecoli1 | EXCHG_ecoli1_aspsa_c_to_aspsa_PSEUDOMET_REV [exchg] + 0.333333 H2O [internal_Species] + 0.333333 ATP [internal_Species] => 0.333333 ADP [internal_Species] + 0.333333 H+ [internal_Species] + 0.333333 Phosphate [internal_Species] | several | - | - | -
nad_c_to_nad_PSEUDOREAC2_REV_ecoli1 | EXCHG_ecoli1_nad_c_to_nad_PSEUDOMET_REV [exchg] + 0.333333 H2O [internal_Species] + 0.333333 ATP [internal_Species] => 0.333333 ADP [internal_Species] + 0.333333 H+ [internal_Species] + 0.333333 Phosphate [internal_Species] | several | - | - | -
dhptd_c_to_dhptd_PSEUDOREAC2_REV_ecoli1 | EXCHG_ecoli1_dhptd_c_to_dhptd_PSEUDOMET_REV [exchg] + 0.333333 H2O [internal_Species] + 0.333333 ATP [internal_Species] => 0.333333 ADP [internal_Species] + 0.333333 H+ [internal_Species] + 0.333333 Phosphate [internal_Species] | several | - | - | -
dpcoa_c_to_dpcoa_PSEUDOREAC2_REV_ecoli1 | EXCHG_ecoli1_dpcoa_c_to_dpcoa_PSEUDOMET_REV [exchg] + 0.333333 H2O [internal_Species] + 0.333333 ATP [internal_Species] => 0.333333 ADP [internal_Species] + 0.333333 H+ [internal_Species] + 0.333333 Phosphate [internal_Species] | several | - | - | -